Nucleotide Salvage Pathway in Escherichia coli (genome 562.48222)
Subsystem of BiGGr 562_48222, a genome-scale metabolic model of Escherichia coli (genome 562.48222). It holds 128 reactions and 81 genes.
The model file names no subsystems; reactions are grouped by the subsystem or pathway that their identifiers have in BiGG, VMH, KEGG or MetaCyc, so a group may be only a fragment of its pathway.

1. Ap5A hydrolase (AP5AH), EC 3.6.1.61
   P(1),P(5)-bis(5'-adenosyl) pentaphosphate(5-) + H2O => ADP(3-) + ATP(4-) + 2 hydron  (cytosol)
   Genes: KNGDIPHN_03941

2. nucleoside-diphosphate kinase (ATP:dGDP) (NDPK5), EC 2.7.4.6
   ATP(4-) + dGDP(3-) <=> ADP(3-) + dGTP(4-)  (cytosol)
   Genes: KNGDIPHN_03513 or KNGDIPHN_01285

3. nucleoside-diphosphate kinase (ATP:dUDP) (NDPK6), EC 2.7.4.6
   ATP(4-) + dUDP(3-) <=> ADP(3-) + dUTP(4-)  (cytosol)
   Genes: KNGDIPHN_03513 or KNGDIPHN_01285

4. nucleoside-diphosphate kinase (ATP:dADP) (NDPK8), EC 2.7.4.6
   ATP(4-) + dADP(3-) <=> ADP(3-) + dATP(4-)  (cytosol)
   Genes: KNGDIPHN_03513 or KNGDIPHN_01285

5. adentylate kinase (ITP) (ADK4)
   adenosine 5'-monophosphate(2-) + ITP(4-) <=> ADP(3-) + IDP(3-)  (cytosol)
   Genes: KNGDIPHN_03513

6. UMP kinase (UMPK), EC 2.7.4.14, 2.7.4.22, 2.7.4.4
   ATP(4-) + uridine 5'-monophosphate(2-) <=> ADP(3-) + UDP(3-)  (cytosol)
   Genes: KNGDIPHN_02958 or KNGDIPHN_03812

7. nucleoside-diphosphate kinase (ATP:dCDP) (NDPK7), EC 2.7.4.6
   ATP(4-) + dCDP(3-) <=> ADP(3-) + dCTP(4-)  (cytosol)
   Genes: KNGDIPHN_03513 or KNGDIPHN_01285

8. adenylate kinase (ADK1), EC 2.7.4.3
   adenosine 5'-monophosphate(2-) + ATP(4-) <=> 2 ADP(3-)  (cytosol)
   Genes: KNGDIPHN_03513

9. nucleoside-diphosphate kinase (ATP:UDP) (NDPK2), EC 2.7.4.6
   ATP(4-) + UDP(3-) <=> ADP(3-) + UTP(4-)  (cytosol)
   Genes: KNGDIPHN_03513 or KNGDIPHN_01285

10. nucleoside-diphosphate kinase (ATP:CDP) (NDPK3), EC 2.7.4.6
   ATP(4-) + CDP(3-) <=> ADP(3-) + CTP(4-)  (cytosol)
   Genes: KNGDIPHN_01285 or KNGDIPHN_03513

11. nucleoside-diphosphate kinase (ATP:dTDP) (NDPK4), EC 2.7.4.6
   ATP(4-) + dTDP(3-) <=> ADP(3-) + dTTP(4-)  (cytosol)
   Genes: KNGDIPHN_03513 or KNGDIPHN_01285

12. deoxyguanylate kinase (dGMP:ATP) (DGK1), EC 2.7.4.12, 2.7.4.13, 2.7.4.8
   ATP(4-) + 2'-deoxyguanosine 5'-monophosphate(2-) <=> ADP(3-) + dGDP(3-)  (cytosol)
   Genes: KNGDIPHN_00065

13. dTMP kinase (DTMPK), EC 2.7.4.12, 2.7.4.13, 2.7.4.9
   ATP(4-) + dTMP(2-) <=> ADP(3-) + dTDP(3-)  (cytosol)
   Genes: KNGDIPHN_02794

14. nucleoside-diphosphate kinase (ATP:GDP) (NDPK1), EC 2.7.4.6
   ATP(4-) + GDP(3-) <=> ADP(3-) + GTP(4-)  (cytosol)
   Genes: KNGDIPHN_03513 or KNGDIPHN_01285

15. adentylate kinase (GTP) (ADK3), EC 2.7.4.10, 2.7.4.4
   adenosine 5'-monophosphate(2-) + GTP(4-) <=> ADP(3-) + GDP(3-)  (cytosol)
   Genes: KNGDIPHN_03513

16. cytidylate kinase (CMP) (CYTK1), EC 2.7.4.14, 2.7.4.25
   ATP(4-) + cytidine 5'-monophosphate(2-) <=> ADP(3-) + CDP(3-)  (cytosol)
   Genes: KNGDIPHN_02958

17. cytidylate kinase (dCMP) (CYTK2), EC 2.7.4.13, 2.7.4.14, 2.7.4.25
   ATP(4-) + 2'-deoxycytosine 5'-monophosphate(2-) <=> ADP(3-) + dCDP(3-)  (cytosol)
   Genes: KNGDIPHN_02958

18. guanylate kinase (GMP:ATP) (GK1), EC 2.7.4.8
   ATP(4-) + guanosine 5'-monophosphate(2-) <=> ADP(3-) + GDP(3-)  (cytosol)
   Genes: KNGDIPHN_00065

19. deoxyadenylate kinase (DADK), EC 2.7.4.11, 2.7.4.13, 2.7.4.3
   ATP(4-) + 2'-deoxyadenosine 5'-monophosphate(2-) <=> ADP(3-) + dADP(3-)  (cytosol)
   Genes: KNGDIPHN_03513

20. nucleoside-diphosphatase (GDP) (NDP3), EC 3.6.1.42, 3.6.1.5, 3.6.1.6
   GDP(3-) + H2O => guanosine 5'-monophosphate(2-) + hydron + phosphate  (cytosol)
   Genes: KNGDIPHN_02758 or KNGDIPHN_00097

21. 5'-nucleotidase (GMP) (NTD9), EC 3.1.3.5
   guanosine 5'-monophosphate(2-) + H2O => guanosine + phosphate  (cytosol)
   Genes: KNGDIPHN_01100 or KNGDIPHN_00325 or KNGDIPHN_03337

22. purine-nucleoside phosphorylase (Guanosine) (PUNP3), EC 2.4.2.1, 2.4.2.15
   guanosine + phosphate <=> guanine + alpha-D-ribose 1-phosphate(2-)  (cytosol)
   Genes: KNGDIPHN_01379 or KNGDIPHN_04010

23. guanine phosphoribosyltransferase (GUAPRT), EC 2.4.2.22, 2.4.2.7, 2.4.2.8
   guanine + 5-O-phosphonato-alpha-D-ribofuranosyl diphosphate(5-) => guanosine 5'-monophosphate(2-) + diphosphate(3-)  (cytosol)
   Genes: KNGDIPHN_03861 or KNGDIPHN_03705

24. nicotinate-nucleotide adenylyltransferase (NNATr), EC 2.7.7.1, 2.7.7.18
   ATP(4-) + hydron + nicotinate D-ribonucleotide(2-) <=> deamido-NAD(2-) + diphosphate(3-)  (cytosol)
   Genes: KNGDIPHN_03368

25. purine-nucleoside phosphorylase (Deoxyguanosine) (PUNP4), EC 2.4.2.1, 2.4.2.4
   2'-deoxyguanosine + phosphate <=> 2-deoxy-alpha-D-ribose 1-phosphate(2-) + guanine  (cytosol)
   Genes: KNGDIPHN_01379 or KNGDIPHN_04010

26. thymidine phosphorylase (TMDPP), EC 2.4.2.2, 2.4.2.4
   phosphate + thymidine <=> 2-deoxy-alpha-D-ribose 1-phosphate(2-) + thymine  (cytosol)
   Genes: KNGDIPHN_04012

27. purine-nucleoside phosphorylase (Deoxyinosine) (PUNP6), EC 2.4.2.1, 2.4.2.4
   2'-deoxyinosine + phosphate <=> 2-deoxy-alpha-D-ribose 1-phosphate(2-) + hypoxanthine  (cytosol)
   Genes: KNGDIPHN_04010 or KNGDIPHN_01379

28. hypoxanthine phosphoribosyltransferase (Hypoxanthine) (HXPRT), EC 2.4.2.8
   hypoxanthine + 5-O-phosphonato-alpha-D-ribofuranosyl diphosphate(5-) => IMP(2-) + diphosphate(3-)  (cytosol)
   Genes: KNGDIPHN_03705 or KNGDIPHN_03861

29. 5'-nucleotidase (IMP) (NTD11), EC 3.1.3.5, 3.1.3.99
   H2O + IMP(2-) => inosine + phosphate  (cytosol)
   Genes: KNGDIPHN_01100 or KNGDIPHN_00325

30. purine-nucleoside phosphorylase (Inosine) (PUNP5), EC 2.4.2.1, 2.4.2.15
   inosine + phosphate <=> hypoxanthine + alpha-D-ribose 1-phosphate(2-)  (cytosol)
   Genes: KNGDIPHN_01379 or KNGDIPHN_04010

31. hypoxanthine dehydrogenase (HXAND), EC 1.17.1.4
   H2O + hypoxanthine + NAD(1-) => hydron + NADH(2-) + 7H-xanthine  (cytosol)
   Genes: KNGDIPHN_00964 and KNGDIPHN_00963 and KNGDIPHN_00962

32. Adenosine deaminase (ADA), EC 3.5.4.4
   adenosine + H2O + hydron => inosine + ammonium  (cytosol)
   Genes: KNGDIPHN_02243

33. insosine kinase (INSK), EC 2.7.1.73
   ATP(4-) + inosine => ADP(3-) + hydron + IMP(2-)  (cytosol)
   Genes: KNGDIPHN_03510

34. Deoxyadenosine deaminase (DADA), EC 3.5.4.4
   2'-deoxyadenosine + H2O + hydron => 2'-deoxyinosine + ammonium  (cytosol)
   Genes: KNGDIPHN_02243

35. adenine deaminase (ADD), EC 3.5.4.2
   adenine + H2O + hydron => hypoxanthine + ammonium  (cytosol)
   Genes: KNGDIPHN_00034

36. cytidine deaminase (CYTD), EC 3.5.4.5
   cytidine + H2O + hydron => ammonium + uridine  (cytosol)
   Genes: KNGDIPHN_01631

37. pyrimidine-nucleoside phosphorylase (uracil) (PYNP2r), EC 2.4.2.2, 2.4.2.3
   phosphate + uridine <=> alpha-D-ribose 1-phosphate(2-) + uracil  (cytosol)
   Genes: KNGDIPHN_04670

38. purine-nucleoside phosphorylase (Adenosine) (PUNP1), EC 2.4.2.1
   adenosine + phosphate <=> adenine + alpha-D-ribose 1-phosphate(2-)  (cytosol)
   Genes: KNGDIPHN_04010

39. adenine phosphoribosyltransferase (ADPT), EC 2.4.2.7, 2.4.2.8
   adenine + 5-O-phosphonato-alpha-D-ribofuranosyl diphosphate(5-) => adenosine 5'-monophosphate(2-) + diphosphate(3-)  (cytosol)
   Genes: KNGDIPHN_03518

40. 5'-nucleotidase (AMP) (NTD7), EC 3.1.3.5
   adenosine 5'-monophosphate(2-) + H2O => adenosine + phosphate  (cytosol)
   Genes: KNGDIPHN_01100 or KNGDIPHN_00325 or KNGDIPHN_03337

41. adenosine kinase (ADNK1), EC 2.7.1.20, 2.7.1.74
   adenosine + ATP(4-) => ADP(3-) + adenosine 5'-monophosphate(2-) + hydron  (cytosol)
   Genes: KNGDIPHN_03513

42. AMP nucleosidase (AMPN), EC 3.2.2.4
   adenosine 5'-monophosphate(2-) + H2O => adenine + D-ribofuranose 5-phosphate(2-)  (cytosol)
   Genes: KNGDIPHN_01824

43. deoxycytidine deaminase (DCYTD), EC 3.5.4.5
   2'-deoxycytidine + H2O + hydron => 2'-deoxyuridine + ammonium  (cytosol)
   Genes: KNGDIPHN_01631

44. deoxyuridine kinase (ATP:Deoxyuridine) (DURIK1), EC 2.7.1.145, 2.7.1.21
   ATP(4-) + 2'-deoxyuridine => ADP(3-) + dUMP(2-) + hydron  (cytosol)
   Genes: KNGDIPHN_02573

45. thymidylate synthase (TMDS), EC 2.1.1.45
   dUMP(2-) + (6R)-5,10-methylenetetrahydrofolate(2-) => dihydrofolate(2-) + dTMP(2-)  (cytosol)
   Genes: KNGDIPHN_00986

46. 5'-nucleotidase (dTMP) (NTD5), EC 3.1.3.35, 3.1.3.5, 3.1.3.89
   dTMP(2-) + H2O => phosphate + thymidine  (cytosol)
   Genes: KNGDIPHN_01100 or KNGDIPHN_04021 or KNGDIPHN_01485

47. thymidine kinase (ATP:thymidine) (TMDK1), EC 2.7.1.145, 2.7.1.21
   ATP(4-) + thymidine => ADP(3-) + dTMP(2-) + hydron  (cytosol)
   Genes: KNGDIPHN_02573

48. dCTP deaminase (DCTPD), EC 3.5.4.13
   dCTP(4-) + H2O + hydron => dUTP(4-) + ammonium  (cytosol)
   Genes: KNGDIPHN_01703

49. dUTP diphosphatase (DUTPDP), EC 3.6.1.-, 3.6.1.23, 3.6.1.9
   dUTP(4-) + H2O => dUMP(2-) + hydron + diphosphate(3-)  (cytosol)
   Genes: KNGDIPHN_00072 or KNGDIPHN_01523

50. 5'-nucleotidase (dUMP) (NTD1), EC 3.1.3.5, 3.1.3.89
   dUMP(2-) + H2O => 2'-deoxyuridine + phosphate  (cytosol)
   Genes: KNGDIPHN_01100 or KNGDIPHN_04021 or KNGDIPHN_01485

51. Cytosine deaminase (CSND), EC 3.5.4.1
   cytosine + H2O + hydron => ammonium + uracil  (cytosol)
   Genes: KNGDIPHN_03634

52. uracil phosphoribosyltransferase (UPPRT), EC 2.4.2.9
   5-O-phosphonato-alpha-D-ribofuranosyl diphosphate(5-) + uracil => diphosphate(3-) + uridine 5'-monophosphate(2-)  (cytosol)
   Genes: KNGDIPHN_01309

53. 5'-nucleotidase (UMP) (NTD2), EC 3.1.3.5
   H2O + uridine 5'-monophosphate(2-) => phosphate + uridine  (cytosol)
   Genes: KNGDIPHN_01100 or KNGDIPHN_04021 or KNGDIPHN_03337

54. uridine kinase (GTP:Uridine) (URIK2), EC 2.7.1.48
   GTP(4-) + uridine => GDP(3-) + hydron + uridine 5'-monophosphate(2-)  (cytosol)
   Genes: KNGDIPHN_01702

55. Pyruvate Kinase (Anaerobic, GTP forming) (PYK3), EC 2.7.1.40
   GDP(3-) + hydron + phosphonatoenolpyruvate => GTP(4-) + pyruvate  (cytosol)
   Genes: KNGDIPHN_02019

56. Nucleoside triphosphate tripolyhydrolase (NTPTP2)
   GTP(4-) + H2O => guanosine + triphosphate(4-)  (cytosol)
   Genes: KNGDIPHN_03821

57. guanosine kinase (GSNK), EC 2.7.1.73
   ATP(4-) + guanosine => ADP(3-) + guanosine 5'-monophosphate(2-) + hydron  (cytosol)
   Genes: KNGDIPHN_03510

58. dihydrouracil dehydrogenase (NAD) (DURADx), EC 1.3.1.1
   5,6-dihydrouracil + NAD(1-) <=> hydron + NADH(2-) + uracil  (cytosol)
   Genes: KNGDIPHN_01627 and KNGDIPHN_01628

59. 3-aminoacrylate hydrolase (3AMACHYD), EC 3.5.1.-
   (Z)-3-aminoacrylate + H2O + hydron => 3-oxopropanoate + ammonium  (cytosol)
   Genes: KNGDIPHN_02875

60. malonic semialdehyde reductase (MSAR), EC 1.1.1.-, 1.1.1.298
   hydron + 3-oxopropanoate + NADPH(4-) => 3-hydroxypropionate + NADP(3-)  (cytosol)
   Genes: KNGDIPHN_02876 or KNGDIPHN_02293

61. Pyruvate Kinase (Anaerobic, CTP forming) (PYK4), EC 2.7.1.40
   CDP(3-) + hydron + phosphonatoenolpyruvate => CTP(4-) + pyruvate  (cytosol)
   Genes: KNGDIPHN_02019

62. Nucleoside triphosphate pyrophosphorylase (ctp) (NTPP4), EC 3.6.1.65, 3.6.1.8, 3.6.1.9
   CTP(4-) + H2O => cytidine 5'-monophosphate(2-) + hydron + diphosphate(3-)  (cytosol)
   Genes: KNGDIPHN_02109 or KNGDIPHN_01064

63. 5'-nucleotidase (CMP) (NTD4), EC 3.1.3.5, 3.1.3.91
   cytidine 5'-monophosphate(2-) + H2O => cytidine + phosphate  (cytosol)
   Genes: KNGDIPHN_01100 or KNGDIPHN_03337

64. cytidine kinase (ATP) (CYTDK1), EC 2.7.1.213, 2.7.1.48
   ATP(4-) + cytidine => ADP(3-) + cytidine 5'-monophosphate(2-) + hydron  (cytosol)
   Genes: KNGDIPHN_01702

65. CMP nucleosidase (CMPN), EC 3.2.2.10
   cytidine 5'-monophosphate(2-) + H2O => cytosine + D-ribofuranose 5-phosphate(2-)  (cytosol)

66. Ap4A synthetase (AP4AS), EC 2.7.7
   2 ATP(4-) + hydron => P(1),P(4)-bis(5'-adenosyl) tetraphosphate(4-) + diphosphate(3-)  (cytosol)
   Genes: KNGDIPHN_04325

67. Ap4A hydrolase (AP4AH), EC 3.6.1.41
   P(1),P(4)-bis(5'-adenosyl) tetraphosphate(4-) + H2O => 2 ADP(3-) + 2 hydron  (cytosol)
   Genes: KNGDIPHN_03941

68. Pyruvate Kinase (Anaerobic, UTP forming) (PYK2), EC 2.7.1.40
   hydron + phosphonatoenolpyruvate + UDP(3-) => pyruvate + UTP(4-)  (cytosol)
   Genes: KNGDIPHN_02019

69. Nucleoside triphosphate pyrophosphorylase (utp) (NTPP8), EC 3.6.1.8, 3.6.1.9
   H2O + UTP(4-) => hydron + diphosphate(3-) + uridine 5'-monophosphate(2-)  (cytosol)
   Genes: KNGDIPHN_01064 or KNGDIPHN_00478

70. Pyruvate Kinase (Anaerobic, dTTP forming) (PYK6)
   dTDP(3-) + hydron + phosphonatoenolpyruvate => dTTP(4-) + pyruvate  (cytosol)
   Genes: KNGDIPHN_02019

71. Nucleoside triphosphate pyrophosphorylase (dttp) (NTPP7), EC 3.6.1.19, 3.6.1.9
   dTTP(4-) + H2O => dTMP(2-) + hydron + diphosphate(3-)  (cytosol)
   Genes: KNGDIPHN_01064 or KNGDIPHN_01523 or KNGDIPHN_00478

72. pyrimidine oxygenase (PYROX)
   hydron + NADH(2-) + dioxygen + uracil => NAD(1-) + ureidoperacrylic acid  (cytosol)
   Genes: KNGDIPHN_02877 and KNGDIPHN_02872

73. xanthine dehydrogenase (XAND), EC 1.17.1.4
   H2O + NAD(1-) + 7H-xanthine => hydron + NADH(2-) + 7H-purine-2,6,8-triol  (cytosol)
   Genes: KNGDIPHN_00964 and KNGDIPHN_00963 and KNGDIPHN_00962

74. dATP amine hydrolysis (spontaneous) (DATPHs)
   dATP(4-) + H2O + hydron => dITP(4-) + ammonium  (cytosol)
   Genes: none (spontaneous)

75. Nucleoside triphosphate pyrophosphorylase (ditp) (NTPP10), EC 3.6.1.-, 3.6.1.66
   dITP(4-) + H2O => 2'-deoxyinosine 5'-phosphate(2-) + hydron + diphosphate(3-)  (cytosol)
   Genes: KNGDIPHN_00874

76. 5'-nucleotidase (dIMP) (NTD12)
   2'-deoxyinosine 5'-phosphate(2-) + H2O => 2'-deoxyinosine + phosphate  (cytosol)
   Genes: KNGDIPHN_01100 or KNGDIPHN_01485 or KNGDIPHN_00325

77. ATP amine hydrolysis (spontaneous) (ATPHs), EC 3.5.4.17, 3.5.4.18
   ATP(4-) + H2O + hydron => ITP(4-) + ammonium  (cytosol)
   Genes: none (spontaneous)

78. nucleoside-triphosphatase (ITP) (NTP10), EC 3.6.1, 3.6.1.5
   H2O + ITP(4-) => hydron + IDP(3-) + phosphate  (cytosol)
   Genes: KNGDIPHN_04292 or KNGDIPHN_04000

79. GTP amine hydrolysis (spontaneous) (GTPHs)
   GTP(4-) + H2O + hydron => ammonium + XTP(4-)  (cytosol)
   Genes: none (spontaneous)

80. nucleoside-triphosphatase (XTP) (NTP12), EC 3.6.1
   H2O + XTP(4-) => hydron + phosphate + XDP(3-)  (cytosol)
   Genes: KNGDIPHN_04000

81. carbamate deaminase (CBMD), EC 3.5.1.110, 4.2.1.104
   carbamate + 2 hydron => CO2 + ammonium  (cytosol)
   Genes: none (spontaneous)

82. nucleoside-triphosphatase (dITP) (NTP11)
   dITP(4-) + H2O => 2'-deoxyinosine 5'-diphosphate(3-) + hydron + phosphate  (cytosol)
   Genes: KNGDIPHN_04000

83. peroxyaminoacrylate reductase (POAACR)
   NADH(2-) + (Z)-3-aminoperacrylic acid => (Z)-3-aminoacrylate + H2O + NAD(1-)  (cytosol)
   Genes: KNGDIPHN_02874

84. peroxyureidoacrylate hydrolase (URACPAH), EC 3.5.1.110
   H2O + ureidoperacrylic acid => carbamate + hydron + (Z)-3-aminoperacrylic acid  (cytosol)
   Genes: KNGDIPHN_02873

85. nucleoside-triphosphatase (CTP) (NTP5), EC 3.6.1.15, 3.6.1.5
   CTP(4-) + H2O => CDP(3-) + hydron + phosphate  (cytosol)
   Genes: KNGDIPHN_04292

86. nucleoside-diphosphatase (CDP) (CDPPH), EC 3.6.1.5, 3.6.1.6
   CDP(3-) + H2O => cytidine 5'-monophosphate(2-) + hydron + phosphate  (cytosol)
   Genes: KNGDIPHN_00097

87. nucleoside-triphosphatase (GTP) (NTP3), EC 3.6.1.15, 3.6.1.5, 3.6.5.1
   GTP(4-) + H2O => GDP(3-) + hydron + phosphate  (cytosol)
   Genes: KNGDIPHN_04292 or KNGDIPHN_04044 or KNGDIPHN_01120 or KNGDIPHN_01601 or KNGDIPHN_00120 or KNGDIPHN_04280

88. diguanylate cyclase (DGUNC)
   2 GTP(4-) => c-di-GMP(2-) + 2 diphosphate(3-)  (cytosol)
   Genes: KNGDIPHN_02407 or KNGDIPHN_02075 or KNGDIPHN_02295 or KNGDIPHN_02860 or (KNGDIPHN_01701 and KNGDIPHN_03600 and KNGDIPHN_01862)

89. purine-nucleoside phosphorylase (Xanthosine) (PUNP7), EC 2.4.2.-, 2.4.2.1
   phosphate + xanthosine <=> alpha-D-ribose 1-phosphate(2-) + 7H-xanthine  (cytosol)
   Genes: KNGDIPHN_01379

90. xanthine phosphoribosyltransferase (XPPT), EC 2.4.2.22, 2.4.2.8
   5-O-phosphonato-alpha-D-ribofuranosyl diphosphate(5-) + 7H-xanthine => diphosphate(3-) + 5'-xanthylate(2-)  (cytosol)
   Genes: KNGDIPHN_03705

91. 5'-nucleotidase (XMP) (NTD10), EC 3.1.3.5
   H2O + 5'-xanthylate(2-) => phosphate + xanthosine  (cytosol)
   Genes: KNGDIPHN_01100

92. Xanthosine hydrolase (XTSNH), EC 3.2.2.1
   H2O + xanthosine => D-ribofuranose + 7H-xanthine  (cytosol)
   Genes: KNGDIPHN_03964

93. Inosine hydrolase (INSH), EC 3.2.2.1, 3.2.2.2, 3.2.2.8
   H2O + inosine => hypoxanthine + D-ribofuranose  (cytosol)
   Genes: KNGDIPHN_03964

94. Nucleoside triphosphate pyrophosphorylase (dctp) (NTPP3), EC 3.6.1.12, 3.6.1.65, 3.6.1.9
   dCTP(4-) + H2O => 2'-deoxycytosine 5'-monophosphate(2-) + hydron + diphosphate(3-)  (cytosol)
   Genes: KNGDIPHN_01523 or KNGDIPHN_01064 or KNGDIPHN_02109

95. 5'-nucleotidase (dCMP) (NTD3), EC 3.1.3.5, 3.1.3.89
   2'-deoxycytosine 5'-monophosphate(2-) + H2O => 2'-deoxycytidine + phosphate  (cytosol)
   Genes: KNGDIPHN_01100 or KNGDIPHN_01485

96. nucleoside-diphosphatase (UDP) (NDP7), EC 3.1.3.2, 3.6.1.5, 3.6.1.6
   H2O + UDP(3-) => hydron + phosphate + uridine 5'-monophosphate(2-)  (cytosol)
   Genes: KNGDIPHN_00097

97. Nucleoside triphosphate pyrophosphorylase (datp) (NTPP5), EC 3.6.1.19, 3.6.1.9
   dATP(4-) + H2O => 2'-deoxyadenosine 5'-monophosphate(2-) + hydron + diphosphate(3-)  (cytosol)
   Genes: KNGDIPHN_02006 or KNGDIPHN_01064

98. 5'-nucleotidase (dAMP) (NTD6), EC 3.1.3.5, 3.1.3.89
   2'-deoxyadenosine 5'-monophosphate(2-) + H2O => 2'-deoxyadenosine + phosphate  (cytosol)
   Genes: KNGDIPHN_01100 or KNGDIPHN_01485

99. Nucleoside triphosphate pyrophosphorylase (dgtp) (NTPP1), EC 3.6.1.-, 3.6.1.19, 3.6.1.9
   dGTP(4-) + H2O => 2'-deoxyguanosine 5'-monophosphate(2-) + hydron + diphosphate(3-)  (cytosol)
   Genes: KNGDIPHN_03890 or KNGDIPHN_01064

100. 5'-nucleotidase (dGMP) (NTD8), EC 3.1.3.5, 3.1.3.89
   2'-deoxyguanosine 5'-monophosphate(2-) + H2O => 2'-deoxyguanosine + phosphate  (cytosol)
   Genes: KNGDIPHN_01100 or KNGDIPHN_01485 or KNGDIPHN_00325

101. Nucleoside triphosphate tripolyhydrolase (NTPTP1), EC 3.1.5.1
   dGTP(4-) + H2O => 2'-deoxyguanosine + triphosphate(4-)  (cytosol)
   Genes: KNGDIPHN_03821

102. Nucleoside triphosphate pyrophosphorylase (atp) (NTPP6), EC 3.6.1.8, 3.6.1.9
   ATP(4-) + H2O => adenosine 5'-monophosphate(2-) + hydron + diphosphate(3-)  (cytosol)
   Genes: KNGDIPHN_01064 or KNGDIPHN_03017

103. adenylate cyclase (ADNCYC), EC 4.6.1.1
   ATP(4-) => 3',5'-cyclic AMP(1-) + diphosphate(3-)  (cytosol)
   Genes: KNGDIPHN_04710

104. 3',5'-cyclic-nucleotide phosphodiesterase (PDE1), EC 3.1.4.17, 3.1.4.53
   3',5'-cyclic AMP(1-) + H2O => adenosine 5'-monophosphate(2-) + hydron  (cytosol)
   Genes: KNGDIPHN_02330 or KNGDIPHN_00679

105. Gp4G hydrolase (GP4GH)
   P(1),P(4)-bis(5'-guanosyl) tetraphosphate(4-) + H2O => 2 GDP(3-) + 2 hydron  (cytosol)
   Genes: KNGDIPHN_03941

106. nucleoside-triphosphatase (GTP) (periplasm) (NTP3pp), EC 3.6.1.15, 3.6.1.5, 3.6.5.1
   GTP(4-) + H2O => GDP(3-) + hydron + phosphate  (periplasm)
   Genes: KNGDIPHN_02894

107. 5'-nucleotidase (dGMP) (NTD8pp), EC 3.1.3.5, 3.1.3.89
   2'-deoxyguanosine 5'-monophosphate(2-) + H2O => 2'-deoxyguanosine + phosphate  (periplasm)
   Genes: KNGDIPHN_04417 or KNGDIPHN_03507

108. 2',3'-cyclic-nucleotide phosphodiesterase (UMP) (periplasm) (23PDE2pp), EC 3.1.4.16
   2',3'-cyclic UMP(1-) + H2O => 3'-UMP(2-) + hydron  (periplasm)
   Genes: KNGDIPHN_04232

109. 3'-nucleotidase (UMP) (periplasm) (3NTD2pp), EC 3.1.3.6
   3'-UMP(2-) + H2O => phosphate + uridine  (periplasm)
   Genes: KNGDIPHN_04232 or KNGDIPHN_03602

110. 2',3'-cyclic-nucleotide phosphodiesterase (CMP) (periplasm) (23PDE4pp), EC 3.1.4.16
   2',3'-cyclic CMP(1-) + H2O => 3'-CMP(2-) + hydron  (periplasm)
   Genes: KNGDIPHN_04232

111. 3'-nucleotidase (CMP) (periplasm) (3NTD4pp), EC 3.1.3.6
   3'-CMP(2-) + H2O => cytidine + phosphate  (periplasm)
   Genes: KNGDIPHN_04232 or KNGDIPHN_03602 or KNGDIPHN_03602

112. 2',3'-cyclic-nucleotide phosphodiesterase (GMP) (periplasm) (23PDE9pp), EC 3.1.4.16
   2',3'-cyclic GMP(1-) + H2O => guanosine 3'-monophosphate(2-) + hydron  (periplasm)
   Genes: KNGDIPHN_04232

113. 3'-nucleotidase (GMP) (periplasm) (3NTD9pp), EC 3.1.3.6
   guanosine 3'-monophosphate(2-) + H2O => guanosine + phosphate  (periplasm)
   Genes: KNGDIPHN_04232 or KNGDIPHN_03602

114. 5'-nucleotidase (XMP) (NTD10pp), EC 3.1.3.5
   H2O + 5'-xanthylate(2-) => phosphate + xanthosine  (periplasm)
   Genes: KNGDIPHN_04417 or KNGDIPHN_03507

115. 5'-nucleotidase (dUMP) (NTD1pp), EC 3.1.3.5, 3.1.3.89
   dUMP(2-) + H2O => 2'-deoxyuridine + phosphate  (periplasm)
   Genes: KNGDIPHN_03507 or KNGDIPHN_04417

116. 5'-nucleotidase (UMP) (NTD2pp), EC 3.1.3.5
   H2O + uridine 5'-monophosphate(2-) => phosphate + uridine  (periplasm)
   Genes: KNGDIPHN_04417 or KNGDIPHN_03507 or KNGDIPHN_03602

117. 5'-nucleotidase (dCMP) (NTD3pp), EC 3.1.3.5, 3.1.3.89
   2'-deoxycytosine 5'-monophosphate(2-) + H2O => 2'-deoxycytidine + phosphate  (periplasm)
   Genes: KNGDIPHN_03507 or KNGDIPHN_04417

118. 5'-nucleotidase (CMP) (NTD4pp), EC 3.1.3.5, 3.1.3.91
   cytidine 5'-monophosphate(2-) + H2O => cytidine + phosphate  (periplasm)
   Genes: KNGDIPHN_03507 or KNGDIPHN_04417 or KNGDIPHN_03602

119. 5'-nucleotidase (dTMP) (NTD5pp), EC 3.1.3.35, 3.1.3.5, 3.1.3.89
   dTMP(2-) + H2O => phosphate + thymidine  (periplasm)
   Genes: KNGDIPHN_04417 or KNGDIPHN_03507

120. 5'-nucleotidase (dAMP) (NTD6pp), EC 3.1.3.5, 3.1.3.89
   2'-deoxyadenosine 5'-monophosphate(2-) + H2O => 2'-deoxyadenosine + phosphate  (periplasm)
   Genes: KNGDIPHN_03507 or KNGDIPHN_04417

121. 5'-nucleotidase (AMP) (NTD7pp), EC 3.1.3.5
   adenosine 5'-monophosphate(2-) + H2O => adenosine + phosphate  (periplasm)
   Genes: KNGDIPHN_03507 or KNGDIPHN_04417 or KNGDIPHN_03602

122. 5'-nucleotidase (GMP) (NTD9pp), EC 3.1.3.5
   guanosine 5'-monophosphate(2-) + H2O => guanosine + phosphate  (periplasm)
   Genes: KNGDIPHN_03507 or KNGDIPHN_04417 or KNGDIPHN_03602

123. 5'-nucleotidase (dIMP) (periplasm) (NTD12pp)
   2'-deoxyinosine 5'-phosphate(2-) + H2O => 2'-deoxyinosine + phosphate  (periplasm)
   Genes: KNGDIPHN_03507 or KNGDIPHN_04417

124. 2',3'-cyclic-nucleotide phosphodiesterase (AMP) (periplasm) (23PDE7pp), EC 3.1.4.16
   2',3'-cyclic AMP(1-) + H2O => 3'-AMP(2-) + hydron  (periplasm)
   Genes: KNGDIPHN_04232

125. 3'-nucleotidase (AMP) (periplasm) (3NTD7pp), EC 3.1.3.6
   3'-AMP(2-) + H2O => adenosine + phosphate  (periplasm)
   Genes: KNGDIPHN_04232 or KNGDIPHN_03602

126. 5'-nucleotidase (IMP) (NTD11pp), EC 3.1.3.5, 3.1.3.99
   H2O + IMP(2-) => inosine + phosphate  (periplasm)
   Genes: KNGDIPHN_03507 or KNGDIPHN_04417

127. 3',5'-cyclic-nucleotide phosphodiesterase (PDE4), EC 3.1.4.17, 3.1.4.35
   3',5'-cyclic GMP(1-) + H2O => guanosine 5'-monophosphate(2-) + hydron  (cytosol)
   Genes: KNGDIPHN_02330

128. linear diguanylate phosphodiesterase (LDGUNPD)
   pGpG(3-) + H2O => 2 guanosine 5'-monophosphate(2-) + hydron  (cytosol)
   Genes: KNGDIPHN_02459

Genes: KNGDIPHN_03705, KNGDIPHN_03861, KNGDIPHN_03513, KNGDIPHN_01285, KNGDIPHN_04670, KNGDIPHN_02758, KNGDIPHN_00097, KNGDIPHN_04012, KNGDIPHN_03890, KNGDIPHN_01064, KNGDIPHN_01702, KNGDIPHN_03821, KNGDIPHN_04010, KNGDIPHN_01379, KNGDIPHN_00986, KNGDIPHN_02573, KNGDIPHN_03510, KNGDIPHN_01100, KNGDIPHN_04021, KNGDIPHN_03337, KNGDIPHN_01485, KNGDIPHN_02958, KNGDIPHN_03812, KNGDIPHN_01309, KNGDIPHN_00325, KNGDIPHN_03518, KNGDIPHN_02243, KNGDIPHN_00034, KNGDIPHN_00065, KNGDIPHN_02794, KNGDIPHN_01824, KNGDIPHN_01523, KNGDIPHN_02109, KNGDIPHN_03017, KNGDIPHN_00478, KNGDIPHN_01631, KNGDIPHN_01703, KNGDIPHN_03634, KNGDIPHN_03368, KNGDIPHN_03941, KNGDIPHN_04710, KNGDIPHN_04292, KNGDIPHN_04044, KNGDIPHN_01120, KNGDIPHN_01601, KNGDIPHN_00120, KNGDIPHN_04280, KNGDIPHN_02894, KNGDIPHN_04417, KNGDIPHN_03507, KNGDIPHN_04232, KNGDIPHN_03602, KNGDIPHN_00874, KNGDIPHN_03964, KNGDIPHN_02006, KNGDIPHN_00964, KNGDIPHN_00963, KNGDIPHN_00962, KNGDIPHN_00072, KNGDIPHN_02330, KNGDIPHN_00679, KNGDIPHN_04000, KNGDIPHN_01627, KNGDIPHN_01628, KNGDIPHN_02407, KNGDIPHN_02075, KNGDIPHN_02295, KNGDIPHN_02860, KNGDIPHN_01701, KNGDIPHN_03600, KNGDIPHN_01862, KNGDIPHN_02875, KNGDIPHN_02459, KNGDIPHN_02876, KNGDIPHN_02293, KNGDIPHN_02019, KNGDIPHN_02873, KNGDIPHN_04325, KNGDIPHN_02874, KNGDIPHN_02877, KNGDIPHN_02872